SUBSYSTEM: Energy Metabolism in Shewanella oneidensis MR-1
Subsystem of ShewyModel (benbowen/shewymodelfitness), a genome-scale metabolic model of Shewanella oneidensis MR-1. It holds 52 reactions and 102 genes.

- Arsenate + 2 Reduced glutathione + 2 H+ -> arsenite + Oxidized glutathione + H2O in the C. arsenate reductase (glutaredoxin), encoded by GENE_ASSOCIATION: (SO2871) or (SO0533) or (SO2745).
- 2 H+ [C] + 0.5 O2 [C] + Ubiquinol-8 [C] -> H2O [C] + 2 Unnamed57 [E] + Ubiquinone-8 [C]. cytochrome oxidase bd (ubiquinol-8: 2 protons), encoded by GENE_ASSOCIATION: (SO3285 and SO3286).
- ADP [C] + 4 Unnamed57 [E] + Phosphate [C] <-> ATP [C] + H2O [C] + 3 H+ [C]. ATP synthase (four protons for one ATP), encoded by GENE_ASSOCIATION: (SO4751 and SO4752 and SO4753 and SO4746 and SO4747 and SO4748 and SO4749 and SO4750 and SO4754).
- Unnamed21 [E] + 2 Unnamed57 [E] + 1.5 Menaquinol 7 [C] -> Cr(OH)3 [E] + Unnamed55 [E] + 1.5 Menaquinone 7 [C]. Chromium (VI) Reductase, encoded by GENE_ASSOCIATION: (SO4591 and SO3980) or (SO1777 and SO1778).
- 2 Ferricytochrome c [C] + Unnamed55 [E] + Unnamed89 [E] -> 2 Ferrocytochrome c [C] + 2 Unnamed57 [E] + Unnamed90 [E]. Sulfite dehydrogenase, encoded by GENE_ASSOCIATION: (SO0714 and SO0715 and SO0716 and SO0717).
- 2 Ferrocytochrome c [C] + Unnamed54 [E] + 2 Unnamed57 [E] -> 2 Ferricytochrome c [C] + 2 Unnamed55 [E]. cytochrome-c peroxidase, encoded by GENE_ASSOCIATION: (SO2178).
- 2 Ferricytochrome c [C] + 2 H+ [C] + Ubiquinol-8 [C] -> 2 Ferrocytochrome c [C] + 4 Unnamed57 [E] + Ubiquinone-8 [C]. cytochrome-c reductase (ubiquinol8: 4 protons translocated), encoded by GENE_ASSOCIATION: (SO0608 and SO0609 and SO0610).
- 2 Ferrocytochrome c [C] + 4 H+ [C] + 0.5 O2 [C] -> 2 Ferricytochrome c [C] + H2O [C] + 2 Unnamed57 [E]. cytochrome-c oxidase (2 protons translocated), encoded by GENE_ASSOCIATION: (SO2361 and SO2362 and SO2363 and SO2364) or (SO4606 and SO4607 and SO4609).
- Unnamed21 [E] + 2 Unnamed57 [E] + 1.5 methymenaquinol 7 [C] -> Cr(OH)3 [E] + Unnamed55 [E] + 1.5 methylmenaquinone 7 [C]. Chromium (VI) Reductase, encoded by GENE_ASSOCIATION: (SO4591 and SO3980) or (SO1777 and SO1778).
- Formate [E] + 2 H+ [C] + methylmenaquinone 7 [C] -> Unnamed19 [E] + Unnamed57 [E] + methymenaquinol 7 [C]. Formate Dehydrogenase (methylmenaquinone-7: 1 protons), encoded by GENE_ASSOCIATION: (SO4509 and SO4510 and SO4511) or (SO4513 and SO4514 and SO4515) or (SO0101 and SO0102 and SO0103).
- Unnamed21 [E] + 3.5 Unnamed57 [E] + 1.5 NADH [C] -> Cr(OH)3 [E] + Unnamed55 [E] + 1.5 NAD+ [C]. Chromium (VI) Reductase, encoded by GENE_ASSOCIATION:.
- Formate + Unnamed57 -> Unnamed19 + H2 in the E. Formate-hydrogen lyase, encoded by GENE_ASSOCIATION: (SO3922 and SO3920 and SO3921).
- Menaquinol 7 [C] <-> H2 [E] + Menaquinone 7 [C]. Hydrogenase (menaquinone-7), encoded by GENE_ASSOCIATION:.
- methymenaquinol 7 [C] <-> H2 [E] + methylmenaquinone 7 [C]. Hydrogenase (methylmenaquinone-7), encoded by GENE_ASSOCIATION:.
- sn-Glycerol 3-phosphate + methylmenaquinone 7 -> Dihydroxyacetone phosphate + methymenaquinol 7 in the C. glycerol-3-phosphate dehydrogenase (methylmenaquinone 7), encoded by GENE_ASSOCIATION: (SO0978).
- 2 Co3+ [E] + methymenaquinol 7 [C] -> 2 Unnamed20 [E] + 2 Unnamed57 [E] + methylmenaquinone 7 [C]. Co(III) Reductase: S. oneidensis, encoded by GENE_ASSOCIATION:.
- 2 Unnamed57 [E] + Manganese(IV) oxide [E] + Menaquinol 7 [C] -> 2 Unnamed55 [E] + Mn2+ [E] + Menaquinone 7 [C]. Manganese oxide reductase, encoded by GENE_ASSOCIATION: (SO4591 and SO1777 and SO1779) or (SO4591 and SO1777 and SO1778).
- Formate [E] + 2 H+ [C] + Menaquinone 7 [C] -> Unnamed19 [E] + Unnamed57 [E] + Menaquinol 7 [C]. Formate Dehydrogenase (menaquinone-7: 1 protons), encoded by GENE_ASSOCIATION: (SO4509 and SO4510 and SO4511) or (SO4513 and SO4514 and SO4515) or (SO0101 and SO0102 and SO0103).
- 2 Unnamed57 [E] + methymenaquinol 7 [C] + Manganese(IV) oxide [E] -> 2 Unnamed55 [E] + methylmenaquinone 7 [C] + Mn2+ [E]. Manganese oxide reductase, encoded by GENE_ASSOCIATION: (SO4591 and SO1777 and SO1778) or (SO4591 and SO1777 and SO1779).
- H+ + methylmenaquinone 7 + NADH -> methymenaquinol 7 + NAD+ in the C. NADH dehydrogenase (methylmenaquinone7 and no proton), encoded by GENE_ASSOCIATION: (SO3517).
- Dimethyl sulfoxide [E] + methymenaquinol 7 [C] -> Dimethyl sulfide [E] + Unnamed55 [E] + methylmenaquinone 7 [C]. Dimethyl sulfoxide reductase (methylmenaquinol 7), encoded by GENE_ASSOCIATION: (SO4591 and SO1429 and SO1430 and SO1427 and SO1428).
- 5 H+ [C] + methylmenaquinone 7 [C] + NADH [C] -> 4 Unnamed57 [E] + methymenaquinol 7 [C] + NAD+ [C]. NADH dehydrogenase (methylmenaquinone-7 and 4 protons) (EC 1.6.5.3), encoded by GENE_ASSOCIATION: (SO1009 and SO1010 and SO1011 and SO1012 and SO1013 and SO1014 and SO1015 and SO1016 and SO1017 and SO1018 and SO1019 and SO1020 and SO1021).
- 2 Unnamed57 [E] + 3 methymenaquinol 7 [C] + Nitrite [E] -> 2 Unnamed55 [E] + 3 methylmenaquinone 7 [C] + Unnamed76 [E]. Nitrite Reductase, encoded by GENE_ASSOCIATION: (SO4591 and SO3980).
- 2 Unnamed57 [E] + 3 Menaquinol 7 [C] + Nitrite [E] -> 2 Unnamed55 [E] + 3 Menaquinone 7 [C] + Unnamed76 [E]. Nitrite Reductase, encoded by GENE_ASSOCIATION: (SO4591 and SO3980).
- sn-Glycerol 3-phosphate + Menaquinone 7 -> Dihydroxyacetone phosphate + Menaquinol 7 in the C. glycerol-3-phosphate dehydrogenase (menaquinone 7), encoded by GENE_ASSOCIATION: (SO0978).
- 2 Co3+ [E] + Menaquinol 7 [C] -> 2 Unnamed20 [E] + 2 Unnamed57 [E] + Menaquinone 7 [C]. Co(III) Reductase: S. oneidensis, encoded by GENE_ASSOCIATION:.
- Unnamed57 [E] + 3 Menaquinol 7 [C] + Unnamed89 [E] -> 3 Unnamed55 [E] + Unnamed56 [E] + 3 Menaquinone 7 [C]. Sulfite Reductase (menaquinone), encoded by GENE_ASSOCIATION:.
- 5 H+ [C] + Menaquinone 7 [C] + NADH [C] -> 4 Unnamed57 [E] + Menaquinol 7 [C] + NAD+ [C]. NADH dehydrogenase (menaquinone-7 and 4 protons), encoded by GENE_ASSOCIATION: (SO1009 and SO1010 and SO1011 and SO1012 and SO1013 and SO1014 and SO1015 and SO1016 and SO1017 and SO1018 and SO1019 and SO1020 and SO1021).
- Unnamed57 [E] + 3 methymenaquinol 7 [C] + Unnamed89 [E] -> 3 Unnamed55 [E] + Unnamed56 [E] + 3 methylmenaquinone 7 [C]. Sulfite Reductase (methylmenaquinone), encoded by GENE_ASSOCIATION:.
- 2 Unnamed57 [E] + NADH [C] + NADP+ [C] -> 2 H+ [C] + NAD+ [C] + NADPH [C]. NAD(P) transhydrogenase (EC 1.6.1.1), encoded by GENE_ASSOCIATION: (SO3740 and SO3741).
- Unnamed57 [E] + Trimethylamine N-oxide [E] + Ubiquinol-8 [C] -> Unnamed55 [E] + Trimethylamine [E] + Ubiquinone-8 [C]. Trimethylamine N-oxide reductase (ubiquinol 8), encoded by GENE_ASSOCIATION: (SO1232 and SO1233).
- Dimethyl sulfoxide [E] + Menaquinol 7 [C] -> Dimethyl sulfide [E] + Unnamed55 [E] + Menaquinone 7 [C]. Dimethyl sulfoxide reductase (Menaquinol 7), encoded by GENE_ASSOCIATION: (SO4591 and SO1429 and SO1430 and SO1427 and SO1428).
- H+ + Menaquinone 7 + NADH -> Menaquinol 7 + NAD+ in the C. NADH dehydrogenase (Menaquinone 7 and no proton), encoded by GENE_ASSOCIATION: (SO3517).
- 2 Unnamed38 [E] + Menaquinol 7 [C] -> 2 Unnamed37 [E] + 2 Unnamed57 [E] + Menaquinone 7 [C]. Fe (III) Reductase (menaquinone 7: 2H per 2 e-), encoded by GENE_ASSOCIATION: (SO2727 and SO4591 and SO1777 and SO1778).
- Unnamed41 [E] + Menaquinol 7 [C] -> Menaquinone 7 [C] + Unnamed91 [E]. succinate dehydrogenase (menaquinol 7:0 proton), encoded by GENE_ASSOCIATION: (SO4591 and SO0970).
- Menaquinol 7 [C] + Nitrate [E] -> Unnamed55 [E] + Menaquinone 7 [C] + Nitrite [E]. nitrate reductase, encoded by GENE_ASSOCIATION: (SO4591 and SO0845 and SO0846 and SO0847 and SO0848).
- Menaquinol 7 [C] + Unnamed97 [E] -> Unnamed56 [E] + Unnamed57 [E] + Menaquinone 7 [C] + Unnamed89 [E]. Thiosulfate Reductase, encoded by GENE_ASSOCIATION: (SO4060 and SO4061 and SO4062).
- Menaquinol 7 [C] + tetrathionate [E] -> 2 Unnamed57 [E] + Menaquinone 7 [C] + 2 Unnamed97 [E]. Tetrathionate Reductase, encoded by GENE_ASSOCIATION: (SO4144).
- methymenaquinol 7 [C] + Unnamed97 [E] -> Unnamed56 [E] + Unnamed57 [E] + methylmenaquinone 7 [C] + Unnamed89 [E]. Thiosulfate Reductase, encoded by GENE_ASSOCIATION: (SO4060 and SO4061 and SO4062).
- Menaquinol 7 [C] + Uranyl [E] -> 2 Unnamed57 [E] + Menaquinone 7 [C] + Uranium dioxide [E]. Uranyl Reductase, encoded by GENE_ASSOCIATION: (SO4591 and SO1777 and SO1778).
- 2 Unnamed38 [E] + methymenaquinol 7 [C] -> 2 Unnamed37 [E] + 2 Unnamed57 [E] + methylmenaquinone 7 [C]. Fe (III) Reductase (methylmenaquinone 7: 2H per 2 e-), encoded by GENE_ASSOCIATION: (SO2727 and SO4591 and SO1777 and SO1778).
- Unnamed41 [E] + methymenaquinol 7 [C] -> methylmenaquinone 7 [C] + Unnamed91 [E]. succinate dehydrogenase (methylmenaquinol 7: 0proton), encoded by GENE_ASSOCIATION: (SO4591 and SO0970).
- methymenaquinol 7 [C] + Nitrate [E] -> Unnamed55 [E] + methylmenaquinone 7 [C] + Nitrite [E]. nitrate reductase (methylmenaquinone-7), encoded by GENE_ASSOCIATION: (SO4591 and SO0845 and SO0846 and SO0847 and SO0848).
- methymenaquinol 7 [C] + tetrathionate [E] -> 2 Unnamed57 [E] + methylmenaquinone 7 [C] + 2 Unnamed97 [E]. Tetrathionate Reductase, encoded by GENE_ASSOCIATION: (SO4144).
- methymenaquinol 7 [C] + Uranyl [E] -> 2 Unnamed57 [E] + methylmenaquinone 7 [C] + Uranium dioxide [E]. Uranyl Reductase, encoded by GENE_ASSOCIATION: (SO4591 and SO1777 and SO1778).
- ferrodoxin (reduced form 4:2) + H+ + NADP+ <-> ferrodoxin (oxidized form 4:2) + NADPH in the C. ferredoxin-NADP reductase (EC 1.18.1.2), encoded by GENE_ASSOCIATION: (SO0747).
- 2 Reduced glutathione + Hydrogen peroxide -> Oxidized glutathione + 2 H2O in the C. glutathione peroxidase, encoded by GENE_ASSOCIATION: (SO1563) or (SO3349).
- 5 H+ [C] + NADH [C] + Ubiquinone-8 [C] -> 4 Unnamed57 [E] + NAD+ [C] + Ubiquinol-8 [C]. NADH dehydrogenase (ubiquinone-8 and 4 protons), encoded by GENE_ASSOCIATION: (SO1009 and SO1010 and SO1011 and SO1012 and SO1013 and SO1014 and SO1015 and SO1016 and SO1017 and SO1018 and SO1019 and SO1020 and SO1021).
- H+ + NADH + Ubiquinone-8 -> NAD+ + Ubiquinol-8 in the C. NADH dehydrogenase (ubiquinone-8 ), encoded by GENE_ASSOCIATION: (SO3517).
- NAD+ + NADPH -> NADH + NADP+ in the C. NAD transhydrogenase, encoded by GENE_ASSOCIATION: (SO3740 and SO3741).
- H+ + NADPH + Oxidized thioredoxin -> NADP+ + Reduced thioredoxin in the C. thioredoxin reductase (NADPH) (EC 1.6.4.5, 1.8.1.9), encoded by GENE_ASSOCIATION: (SO2303).
- H+ [C] + 2 Sodium [C] + NADH [C] + Ubiquinone-8 [C] -> 2 Unnamed75 [E] + NAD+ [C] + Ubiquinol-8 [C]. NADH-Ubiquinone Oxidoreductase (Na+ translocating), encoded by GENE_ASSOCIATION: (SO1103 and SO1104 and SO1105 and SO1106 and SO1107 and SO1108) or (SO0902 and SO0903 and SO0904 and SO0905 and SO0906 and SO0907) or (SO2508 and SO2509 and SO2510 and SO2511 and SO2512 and SO2513).